Murein Biosynthesis in an organism or community that the file does not name
Subsystem of SRR9274990.asm1 (Gibbons-Lab/2021_microbiome_course_data), a genome-scale metabolic model of an organism or community that the file does not name. It holds 3 reactions and 4 genes.
The model file names no subsystems; reactions are grouped by the subsystem or pathway that their identifiers have in BiGG, VMH, KEGG or MetaCyc, so a group may be only a fragment of its pathway.

1. Murein polymerizing transglycosylase (MPTG)
   2 Undecaprenyl-diphospho-N-acetylmuramoyl-(N-acetylglucosamine)-L-ala-D-glu-meso-2,6-diaminopimeloyl-D-ala-D-ala [cytosol] => 2 H+ [cytosol] + Two linked disacharide pentapeptide murein units (uncrosslinked, middle of chain) [periplasm] + 2 Undecaprenyl diphosphate [cytosol]
   Genes: k141_3_27 or k141_3_32 or k141_42_14 or (k141_3_32 and k141_42_14)

2. Murein crosslinking transpeptidase 1A:(A2pm->D-ala) (periplasm) (MCTP1App)
   Two linked disacharide pentapeptide murein units (uncrosslinked, middle of chain) => D-Alanine + Two disacharide linked murein units, pentapeptide crosslinked tetrapeptide (A2pm->D-ala) (middle of chain)  (periplasm)
   Genes: k141_3_27 or k141_42_14 or k141_44_71 or (k141_3_27 and k141_44_71) or (k141_3_27 and k141_42_14 and k141_44_71)

3. Murein L,D-carboxypeptidase (murein5px4p) (periplasm) (MLDCP1App), EC 3.4.17.13
   H2O + Two disacharide linked murein units, pentapeptide crosslinked tetrapeptide (A2pm->D-ala) (middle of chain) => D-Alanyl-D-alanine + Two disacharide linked murein units, tripeptide crosslinked tetrapeptide (A2pm->D-ala) (middle of chain)  (periplasm)